One subsystem of GCF_009874195.1 (pascalaldo/bigg_models_data), a genome-scale metabolic model of an organism or community that the file does not name: 86 reactions and 79 genes.
The model file names no subsystems; reactions are grouped by the subsystem or pathway that their identifiers have in BiGG, VMH, KEGG or MetaCyc, so a group may be only a fragment of its pathway.

reaction | equation | compartment | EC | gene rule | PMID
4-amino-4-deoxychorismate synthase | Chorismate + L-Glutamine => 4-amino-4-deoxychorismate + L-Glutamate | cytosol | 2.6.1.85 | CLOINNGCF_009874195_09940 | -
4-aminobenzoate synthase | 4-amino-4-deoxychorismate => 4-Aminobenzoate + H+ + Pyruvate | cytosol | 4.1.3.38 | CLOINNGCF_009874195_21445 | -
1-deoxy-D-xylulose 5-phosphate synthase | Glyceraldehyde 3-phosphate + H+ + Pyruvate => CO2 + 1-deoxy-D-xylulose 5-phosphate | cytosol | 2.2.1.7 | CLOINNGCF_009874195_04630 | -
1-deoxy-D-xylulose reductoisomerase | 1-deoxy-D-xylulose 5-phosphate + H+ + NADPH => 2-C-methyl-D-erythritol 4-phosphate + NADP+ | cytosol | 1.1.1.267 | CLOINNGCF_009874195_05090 | -
2-C-methyl-D-erythritol 4-phosphate cytidylyltransferase | 2-C-methyl-D-erythritol 4-phosphate + CTP + H+ => 4-(cytidine 5'-diphospho)-2-C-methyl-D-erythritol + Diphosphate | cytosol | 2.7.7.60 | CLOINNGCF_009874195_13605 | -
4-(cytidine 5'-diphospho)-2-C-methyl-D-erythritol kinase | 4-(cytidine 5'-diphospho)-2-C-methyl-D-erythritol + ATP => 2-phospho-4-(cytidine 5'-diphospho)-2-C-methyl-D-erythritol + ADP + H+ | cytosol | 2.7.1.148 | CLOINNGCF_009874195_13725 | -
2-C-methyl-D-erythritol 2,4-cyclodiphosphate synthase | 2-phospho-4-(cytidine 5'-diphospho)-2-C-methyl-D-erythritol => 2-C-methyl-D-erythritol 2,4-cyclodiphosphate + CMP | cytosol | 4.6.1.12 | CLOINNGCF_009874195_18520 | -
2C-methyl-D-erythritol 2,4 cyclodiphosphate dehydratase | 2-C-methyl-D-erythritol 2,4-cyclodiphosphate + NADH => 1-hydroxy-2-methyl-2-(E)-butenyl 4-diphosphate + H2O + NAD+ | cytosol | - | CLOINNGCF_009874195_14690 | -
1-hydroxy-2-methyl-2-(E)-butenyl 4-diphosphate reductase (dmpp) | 1-hydroxy-2-methyl-2-(E)-butenyl 4-diphosphate + H+ + NADH => Dimethylallyl diphosphate + H2O + NAD+ | cytosol | 1.17.1.2 | CLOINNGCF_009874195_05010 or CLOINNGCF_009874195_14670 | -
Dimethylallyltranstransferase | Dimethylallyl diphosphate + Isopentenyl diphosphate => Geranyl diphosphate + Diphosphate | cytosol | 2.5.1.1 | CLOINNGCF_009874195_04635 | -
Geranyltranstransferase | Geranyl diphosphate + Isopentenyl diphosphate => Farnesyl diphosphate + Diphosphate | cytosol | 2.5.1.10 | CLOINNGCF_009874195_04635 | -
Octaprenyl pyrophosphate synthase | Farnesyl diphosphate + 5 Isopentenyl diphosphate => All-trans-Octaprenyl diphosphate + 5 Diphosphate | cytosol | 2.5.1.90 | - | -
1,4-dihydroxy-2-naphthoate octaprenyltransferase | 1,4-Dihydroxy-2-naphthoate + All-trans-Octaprenyl diphosphate => 2-Demethylmenaquinone 8 + CO2 + H+ + Diphosphate | cytosol | - | - | -
Undecaprenyl diphosphate synthase | Farnesyl diphosphate + 8 Isopentenyl diphosphate + H+ => 8 Diphosphate + Undecaprenyl diphosphate | cytosol | 2.5.1.31 | CLOINNGCF_009874195_05100 | -
Isopentenyl-diphosphate D-isomerase | Isopentenyl diphosphate <=> Dimethylallyl diphosphate | cytosol | 5.3.3.2 | CLOINNGCF_009874195_01680 | -
1-hydroxy-2-methyl-2-(E)-butenyl 4-diphosphate reductase (ipdp) | 1-hydroxy-2-methyl-2-(E)-butenyl 4-diphosphate + H+ + NADH => H2O + Isopentenyl diphosphate + NAD+ | cytosol | 1.17.1.2 | CLOINNGCF_009874195_05010 or CLOINNGCF_009874195_14670 | -
Thiazole phosphate synthesis | ATP + L-Cysteine + 1-deoxy-D-xylulose 5-phosphate + L-Tyrosine => 4-Hydroxy-benzyl alcohol + 4-Methyl-5-(2-phosphoethyl)-thiazole + L-Alanine + AMP + CO2 + H2O + H+ + Diphosphate | cytosol | - | CLOINNGCF_009874195_02205 or CLOINNGCF_009874195_05270 or CLOINNGCF_009874195_13005 or CLOINNGCF_009874195_13140 | -
Thiamine-phosphate diphosphorylase | 2-Methyl-4-amino-5-hydroxymethylpyrimidine diphosphate + 4-Methyl-5-(2-phosphoethyl)-thiazole + H+ => Diphosphate + Thiamin monophosphate | cytosol | 2.5.1.3 | CLOINNGCF_009874195_01690 | -
Thiamine-phosphate kinase | ATP + Thiamin monophosphate => ADP + Thiamine diphosphate | cytosol | 2.7.4.16 | - | -
Acidphosphatase | 2 H2O + Thiamine diphosphate => H+ + 2 Phosphate + Thiamin | cytosol | 3.1.3.2 | CLOINNGCF_009874195_02600 | -
Dihydrofolate synthase | ATP + Dihydropteroate + L-Glutamate => ADP + 7,8-Dihydrofolate + H+ + Phosphate | cytosol | 6.3.2.12, 6.3.2.17 | CLOINNGCF_009874195_21935 | -
Dihydrofolate reductase | 7,8-Dihydrofolate + H+ + NADPH <=> NADP+ + 5,6,7,8-Tetrahydrofolate | cytosol | 1.5.1.3 | CLOINNGCF_009874195_04905 or CLOINNGCF_009874195_09230 or CLOINNGCF_009874195_15115 | -
Glutamyl-tRNA synthetase | ATP + L-Glutamate + TRNA (Glu) => AMP + L-Glutamyl-tRNA(Glu) + Diphosphate | cytosol | 6.1.1.17, 6.1.1.24 | CLOINNGCF_009874195_18320 | -
Glutamyl-tRNA reductase | L-Glutamyl-tRNA(Glu) + H+ + NADPH => L-Glutamate 1-semialdehyde + NADP+ + TRNA (Glu) | cytosol | 1.2.1.70 | CLOINNGCF_009874195_05585 | -
Glutamate-1-semialdehyde aminotransferase | L-Glutamate 1-semialdehyde <=> 5-Amino-4-oxopentanoate | cytosol | 5.4.3.8 | CLOINNGCF_009874195_05565 | -
Porphobilinogen synthase | 2 5-Amino-4-oxopentanoate => 2 H2O + H+ + Porphobilinogen | cytosol | 4.2.1.24 | CLOINNGCF_009874195_05570 | -
O-Phospho-4-hydroxy-L-threonine:2-oxoglutarate aminotransferase | L-Glutamate + 2-Oxo-3-hydroxy-4-phosphobutanoate <=> 2-Oxoglutarate + O-Phospho-4-hydroxy-L-threonine | cytosol | 2.6.1.52 | CLOINNGCF_009874195_01075 | -
4-Hydroxy-L-threonine synthase | H2O + O-Phospho-4-hydroxy-L-threonine => 4-Hydroxy-L-threonine + Phosphate | cytosol | 4.2.3.1 | CLOINNGCF_009874195_10320 | -
4-Hydroxy-L-threonine kinase | 4-Hydroxy-L-threonine + ATP => ADP + H+ + O-Phospho-4-hydroxy-L-threonine | cytosol | 2.7.1 | - | -
Pyridoxal 5-phosphate synthase | Glyceraldehyde 3-phosphate + L-Glutamine + D-Ribulose 5-phosphate <=> L-Glutamate + 3 H2O + H+ + Phosphate + Pyridoxal 5'-phosphate | cytosol | 4.3.3.6 | - | -
Pyridoxal 5-phosphate phosphatase | H2O + Pyridoxal 5'-phosphate => Phosphate + Pyridoxal | cytosol | 3.1.3.74 | CLOINNGCF_009874195_10845 or CLOINNGCF_009874195_13550 or CLOINNGCF_009874195_14780 | -
Pyridoxal kinase | ATP + Pyridoxal => ADP + H+ + Pyridoxal 5'-phosphate | cytosol | 2.7.1.35 | - | -
S-adenosylmethione:2-demthylmenaquinole methyltransferase (menaquinone 8) | 2-Demethylmenaquinol 8 + S-Adenosyl-L-methionine => S-Adenosyl-L-homocysteine + H+ + Menaquinol 8 | cytosol | 2.1.1.163 | CLOINNGCF_009874195_02225 | -
L-aspartate oxidase | L-Aspartate + Fumarate => H+ + Iminoaspartate + Succinate | cytosol | 1.5.99 | CLOINNGCF_009874195_17305 | -
Quinolinate synthase | Dihydroxyacetone phosphate + Iminoaspartate => 2 H2O + Phosphate + Quinolinate | cytosol | 2.5.1.72 | CLOINNGCF_009874195_17300 | -
Nicotinate-nucleotide diphosphorylase (carboxylating) | 2 H+ + 5-Phospho-alpha-D-ribose 1-diphosphate + Quinolinate => CO2 + Nicotinate D-ribonucleotide + Diphosphate | cytosol | 2.4.2.19 | CLOINNGCF_009874195_17310 | -
3,4-Dihydroxy-2-butanone-4-phosphate synthase | D-Ribulose 5-phosphate => 3,4-dihydroxy-2-butanone 4-phosphate + Formate | cytosol | 4.1.99.12 | CLOINNGCF_009874195_07390 | -
Riboflavin synthase | 4-(1-D-Ribitylamino)-5-aminouracil + 3,4-dihydroxy-2-butanone 4-phosphate => 6,7-Dimethyl-8-(1-D-ribityl)lumazine + 2 H2O + Phosphate | cytosol | 2.5.1.78, 2.5.1.9 | CLOINNGCF_009874195_07385 or CLOINNGCF_009874195_07395 | -
Riboflavin synthase | 2 6,7-Dimethyl-8-(1-D-ribityl)lumazine => 4-(1-D-Ribitylamino)-5-aminouracil + Riboflavin C17H20N4O6 | cytosol | 2.5.1.9 | CLOINNGCF_009874195_07395 | -
Riboflavin kinase | ATP + Riboflavin C17H20N4O6 => ADP + FMN C17H19N4O9P + H+ | cytosol | 2.7.1.26 | CLOINNGCF_009874195_04675 | -
FMN adenylyltransferase | ATP + FMN C17H19N4O9P + H+ => FAD + Diphosphate | cytosol | 2.7.7.2 | CLOINNGCF_009874195_04675 | -
FMN reductase | FMN C17H19N4O9P + H+ + NADPH => Reduced FMN + NADP+ | cytosol | 1.5.1.-, 1.5.1.38, 1.5.1.39 | CLOINNGCF_009874195_02020 or CLOINNGCF_009874195_08875 | -
2-dehydropantoate 2-reductase | 2-Dehydropantoate + H+ + NADPH => NADP+ + (R)-Pantoate | cytosol | 1.1.1.169 | CLOINNGCF_009874195_15815 or CLOINNGCF_009874195_16245 | -
Pantothenate synthase | Beta-Alanine + ATP + (R)-Pantoate => AMP + H+ + (R)-Pantothenate + Diphosphate | cytosol | 6.3.2.1 | - | -
Pantothenate kinase | ATP + (R)-Pantothenate => D-4'-Phosphopantothenate + ADP + H+ | cytosol | 2.7.1.33 | CLOINNGCF_009874195_08485 or CLOINNGCF_009874195_11165 | -
Phosphopantothenate-cysteine ligase | D-4'-Phosphopantothenate + CTP + L-Cysteine => N-((R)-4-Phosphopantothenoyl)-L-cysteine + CMP + H+ + Diphosphate | cytosol | 6.3.2.5 | CLOINNGCF_009874195_08490 | -
Phosphopantothenoylcysteine decarboxylase | N-((R)-4-Phosphopantothenoyl)-L-cysteine + H+ => CO2 + Pantetheine 4'-phosphate | cytosol | 4.1.1.36 | CLOINNGCF_009874195_08490 | -
Pantetheine-phosphate adenylyltransferase | ATP + H+ + Pantetheine 4'-phosphate => Dephospho-CoA + Diphosphate | cytosol | 2.7.7.3 | CLOINNGCF_009874195_15285 | -
Dephospho-CoA kinase | ATP + Dephospho-CoA => ADP + CoA + H+ | cytosol | 2.7.1.24 | CLOINNGCF_009874195_14925 | -
Erythrose 4-phosphate dehydrogenase | D-Erythrose 4-phosphate + H2O + NAD+ <=> 4-Phospho-D-erythronate + 2 H+ + NADH | cytosol | 1.2.1.72 | - | -
Erythronate 4-phosphate (4per) dehydrogenase | 4-Phospho-D-erythronate + NAD+ <=> H+ + NADH + 2-Oxo-3-hydroxy-4-phosphobutanoate | cytosol | 1.1.1.290 | CLOINNGCF_009874195_07085 | -
GDP diphosphokinase | ATP + GDP => AMP + H+ + Guanosine 3',5'-bis(diphosphate) | cytosol | 2.7.6.5 | CLOINNGCF_009874195_21250 | -
Guanosine-3',5'-bis(diphosphate) 3'-diphosphatase | H2O + Guanosine 3',5'-bis(diphosphate) => GDP + Diphosphate | cytosol | 3.1.7.2 | CLOINNGCF_009874195_21250 | -
GTP cyclohydrolase I | GTP + H2O => 2-Amino-4-hydroxy-6-(erythro-1,2,3-trihydroxypropyl)dihydropteridine triphosphate + Formate + H+ | cytosol | 3.5.4.16 | - | -
Dihydroneopterin triphosphate pyrophosphatase | 2-Amino-4-hydroxy-6-(erythro-1,2,3-trihydroxypropyl)dihydropteridine triphosphate + H2O => Dihydroneopterin monophosphate + H+ + Diphosphate | cytosol | 3.6.1.67 | CLOINNGCF_009874195_03015 or CLOINNGCF_009874195_21990 | -
Dihydroneopterin monophosphate dephosphorylase | Dihydroneopterin monophosphate + H2O => Dihydroneopterin + Phosphate | cytosol | 3.6.1.- | CLOINNGCF_009874195_03015 or CLOINNGCF_009874195_21990 | -
GTP cyclohydrolase II (25drapp) | GTP + 3 H2O => 2,5-Diamino-6-(ribosylamino)-4-(3H)-pyrimidinone 5'-phosphate + Formate + 2 H+ + Diphosphate | cytosol | 3.5.4.25 | CLOINNGCF_009874195_07390 | -
Diaminohydroxyphosphoribosylaminopryrimidine deaminase (25drapp) | 2,5-Diamino-6-(ribosylamino)-4-(3H)-pyrimidinone 5'-phosphate + H2O + H+ => 5-Amino-6-(5'-phosphoribosylamino)uracil + Ammonium | cytosol | 3.5.4.26 | CLOINNGCF_009874195_07860 | -
5-amino-6-(5-phosphoribosylamino)uracil reductase | 5-Amino-6-(5'-phosphoribosylamino)uracil + H+ + NADPH => 5-Amino-6-(5'-phosphoribitylamino)uracil + NADP+ | cytosol | 1.1.1.193 | CLOINNGCF_009874195_07380 or CLOINNGCF_009874195_07860 | -
Pyrimidine phosphatase | 5-Amino-6-(5'-phosphoribitylamino)uracil + H2O => 4-(1-D-Ribitylamino)-5-aminouracil + Phosphate | cytosol | 3.1.3.-, 3.1.3.104 | CLOINNGCF_009874195_10540 | -
GTP diphosphokinase | ATP + GTP => AMP + Guanosine 3'-diphosphate 5'-triphosphate + H+ | cytosol | 2.7.6.5 | CLOINNGCF_009874195_04670 or CLOINNGCF_009874195_21250 | -
Guanosine-5'-triphosphate,3'-diphosphate diphosphatase | Guanosine 3'-diphosphate 5'-triphosphate + H2O => H+ + Phosphate + Guanosine 3',5'-bis(diphosphate) | cytosol | 3.6.1.11, 3.6.1.40 | - | -
Hydroxyethylthiazole kinase | 4-Methyl-5-(2-hydroxyethyl)-thiazole + ATP => 4-Methyl-5-(2-phosphoethyl)-thiazole + ADP + H+ | cytosol | 2.7.1.50 | CLOINNGCF_009874195_13140 or CLOINNGCF_009874195_14560 | -
Hydroxymethylpyrimidine kinase (ATP) | 4-Amino-5-hydroxymethyl-2-methylpyrimidine + ATP => 4-Amino-2-methyl-5-phosphomethylpyrimidine + ADP + H+ | cytosol | 2.7.1.49 | CLOINNGCF_009874195_01695 | -
Phosphomethylpyrimidine kinase | 4-Amino-2-methyl-5-phosphomethylpyrimidine + ATP => 2-Methyl-4-amino-5-hydroxymethylpyrimidine diphosphate + ADP | cytosol | 2.7.4.7 | CLOINNGCF_009874195_00780 or CLOINNGCF_009874195_01695 | -
2-Methyl-4-amino-5-hydroxymethylpyrimidine diphosphatase | 2-Methyl-4-amino-5-hydroxymethylpyrimidine diphosphate + H2O => 4-Amino-2-methyl-5-phosphomethylpyrimidine + H+ + Phosphate | cytosol | - | CLOINNGCF_009874195_10545 or CLOINNGCF_009874195_13550 | -
Isochorismate synthase | Chorismate <=> Isochorismate | cytosol | 5.4.4.2 | - | -
Isochorismatase | H2O + Isochorismate => 2,3-Dihydro-2,3-dihydroxybenzoate + Pyruvate | cytosol | 3.3.2.1 | CLOINNGCF_009874195_05760 or CLOINNGCF_009874195_06160 or CLOINNGCF_009874195_10455 | -
2,3-dihydro-2,3-dihydroxybenzoate dehydrogenase | 2,3-Dihydro-2,3-dihydroxybenzoate + NAD+ <=> 2,3-Dihydroxybenzoate + H+ + NADH | cytosol | 1.3.1.28 | CLOINNGCF_009874195_08575 | -
L threonine kinase | ATP + L-Threonine => ADP + H+ + L-Threonine O-3-phosphate | cytosol | 2.7.1.177 | CLOINNGCF_009874195_10890 or CLOINNGCF_009874195_11015 | -
NAD diphosphatase | H2O + NAD+ => AMP + 2 H+ + NMN | cytosol | 3.6.1.22, 3.6.1.9 | CLOINNGCF_009874195_21600 | -
Nicotinamide-nucleotide adenylyltransferase | ATP + H+ + NMN => NAD+ + Diphosphate | cytosol | 2.7.7.1, 2.7.7.18 | CLOINNGCF_009874195_05425 | -
NAD kinase | ATP + NAD+ => ADP + H+ + NADP+ | cytosol | 2.7.1.23 | CLOINNGCF_009874195_13030 | -
NAD synthase (nh3) | ATP + Deamino-NAD+ + Ammonium => AMP + H+ + NAD+ + Diphosphate | cytosol | 6.3.1.5, 6.3.5.1 | CLOINNGCF_009874195_19325 | -
Naphthoate synthase | O-Succinylbenzoyl-CoA => CoA + 1,4-Dihydroxy-2-naphthoate | cytosol | 4.1.3.36 | CLOINNGCF_009874195_20235 | -
Uroporphyrinogen-III synthase | Hydroxymethylbilane => H2O + Uroporphyrinogen III | cytosol | 4.2.1.75 | CLOINNGCF_009874195_05575 | -
Uroporphyrinogen methyltransferase | 2 S-Adenosyl-L-methionine + Uroporphyrinogen III => 2 S-Adenosyl-L-homocysteine + Dihydrosirohydrochlorin + H+ | cytosol | 2.1.1.107 | CLOINNGCF_009874195_05560 or CLOINNGCF_009874195_05575 | -
Sirohydrochlorin dehydrogenase (NAD) | Dihydrosirohydrochlorin + NAD+ => H+ + NADH + Sirohydrochlorin | cytosol | 1.3.1.76 | CLOINNGCF_009874195_05560 | -
Sirohydrochlorin ferrochelatase | Fe2+ + Sirohydrochlorin => 3 H+ + Siroheme | cytosol | 4.99.1.4 | CLOINNGCF_009874195_05560 | -
Uroporphyrinogen decarboxylase (uroporphyrinogen III) | 4 H+ + Uroporphyrinogen III => 4 CO2 + Coproporphyrinogen III | cytosol | 4.1.1.37 | CLOINNGCF_009874195_21740 | -
Coproporphyrinogen oxidase (O2 required) | Coproporphyrinogen III + 2 H+ + O2 => 2 CO2 + 2 H2O + Protoporphyrinogen IX | cytosol | 1.3.3.3 | CLOINNGCF_009874195_05025 | -
Protoporphyrinogen oxidase (aerobic) | 1.5 O2 + Protoporphyrinogen IX => 3 H2O + Protoporphyrin | cytosol | 1.3.3.4 | CLOINNGCF_009874195_11740 or CLOINNGCF_009874195_12265 | -
Ferrochelatase | Fe2+ + Protoporphyrin => 2 H+ + Protoheme | cytosol | 4.99.1.1 | - | -
Protoporphyrinogen oxidase (anaerobic) | 3 Fumarate + Protoporphyrinogen IX => Protoporphyrin + 3 Succinate | cytosol | 1.3.3.4 | CLOINNGCF_009874195_11740 | -
Oxygen Independent coproporphyrinogen-III oxidase | 2 S-Adenosyl-L-methionine + Coproporphyrinogen III => 2 CO2 + 2 5'-Deoxyadenosine + 2 L-Methionine + Protoporphyrinogen IX | cytosol | 1.3.98.3, 1.3.99.22 | CLOINNGCF_009874195_05025 | -
5'-deoxyadenosine nuclosidase | 5'-Deoxyadenosine + H2O => 5'-deoxyribose + Adenine | cytosol | - | CLOINNGCF_009874195_05410 | -

Genes: CLOINNGCF_009874195_10545, CLOINNGCF_009874195_13550, CLOINNGCF_009874195_10320, CLOINNGCF_009874195_05410, CLOINNGCF_009874195_21445, CLOINNGCF_009874195_09940, CLOINNGCF_009874195_02225, CLOINNGCF_009874195_07380, CLOINNGCF_009874195_07860, CLOINNGCF_009874195_17305, CLOINNGCF_009874195_13725, CLOINNGCF_009874195_05025, CLOINNGCF_009874195_07390, CLOINNGCF_009874195_08575, CLOINNGCF_009874195_04905, CLOINNGCF_009874195_09230, CLOINNGCF_009874195_15115, CLOINNGCF_009874195_21935, CLOINNGCF_009874195_04635, CLOINNGCF_009874195_05010, CLOINNGCF_009874195_14670, CLOINNGCF_009874195_03015, CLOINNGCF_009874195_21990, CLOINNGCF_009874195_14925, CLOINNGCF_009874195_15815, CLOINNGCF_009874195_16245, CLOINNGCF_009874195_05090, CLOINNGCF_009874195_04630, CLOINNGCF_009874195_04675, CLOINNGCF_009874195_02020, CLOINNGCF_009874195_08875, CLOINNGCF_009874195_05565, CLOINNGCF_009874195_21250, CLOINNGCF_009874195_05585, CLOINNGCF_009874195_18320, CLOINNGCF_009874195_04670, CLOINNGCF_009874195_13140, CLOINNGCF_009874195_14560, CLOINNGCF_009874195_01695, CLOINNGCF_009874195_05760, CLOINNGCF_009874195_06160, CLOINNGCF_009874195_10455, CLOINNGCF_009874195_01680, CLOINNGCF_009874195_10890, CLOINNGCF_009874195_11015, CLOINNGCF_009874195_14690, CLOINNGCF_009874195_18520, CLOINNGCF_009874195_13605, CLOINNGCF_009874195_21600, CLOINNGCF_009874195_13030, CLOINNGCF_009874195_19325, CLOINNGCF_009874195_05425, CLOINNGCF_009874195_17310, CLOINNGCF_009874195_20235, CLOINNGCF_009874195_01075, CLOINNGCF_009874195_07085, CLOINNGCF_009874195_10540, CLOINNGCF_009874195_00780, CLOINNGCF_009874195_08485, CLOINNGCF_009874195_11165, CLOINNGCF_009874195_05570, CLOINNGCF_009874195_08490, CLOINNGCF_009874195_11740, CLOINNGCF_009874195_12265, CLOINNGCF_009874195_15285, CLOINNGCF_009874195_10845, CLOINNGCF_009874195_14780, CLOINNGCF_009874195_17300, CLOINNGCF_009874195_07385, CLOINNGCF_009874195_07395, CLOINNGCF_009874195_05560, CLOINNGCF_009874195_02600, CLOINNGCF_009874195_02205, CLOINNGCF_009874195_05270, CLOINNGCF_009874195_13005, CLOINNGCF_009874195_01690, CLOINNGCF_009874195_05100, CLOINNGCF_009874195_05575, CLOINNGCF_009874195_21740

Subsystem: Cofactor and Prosthetic Group Biosynthesis